# Nonribosomal peptide structures - Mannheimia haemolytica USMARC_2286
KEGG pathway mhal01054
Organism: Mannheimia haemolytica USMARC_2286 (Prokaryotes > Bacteria > other Gammaproteobacteria > Mannheimia)
Derived from the reference map by orthology, which does not show that the pathway is active here.
Class: Metabolism > Metabolism of terpenoids and polyketides

## Genes
N220_01130: aspartate racemase [K01779; EC 5.1.1.13]
